Glycolysis / Gluconeogenesis - Listeria ivanovii subsp. londoniensis WSLC 30167
KEGG pathway lia00010
Organism: Listeria ivanovii subsp. londoniensis WSLC 30167 (Prokaryotes > Bacteria > Bacilli > Listeria)
Derived from the reference map by orthology, which does not show that the pathway is active here.
Class: Metabolism > Carbohydrate metabolism

Glycolysis (Embden-Meyerhof pathway), glucose => pyruvate (module M00001, complete in this genome):
Step 1: alpha-D-Glucose => alpha-D-Glucose 6-phosphate. ATP + alpha-D-Glucose <=> ADP + alpha-D-Glucose 6-phosphate (R01786, EC 2.7.1.2). Catalysed by glucokinase: JL58_02490, JL58_06960.
Step 2: alpha-D-Glucose 6-phosphate <=> D-Fructose 6-phosphate (R13199, EC 5.3.1.9). Catalysed by glucose-6-phosphate isomerase: JL58_12230.
Step 3: D-Fructose 6-phosphate => D-Fructose 1,6-bisphosphate. ATP + D-Fructose 6-phosphate <=> ADP + D-Fructose 1,6-bisphosphate (R00756, EC 2.7.1.11). Catalysed by 6-phosphofructokinase 1: JL58_08230.
Step 4: D-Fructose 1,6-bisphosphate <=> Glycerone phosphate + D-Glyceraldehyde 3-phosphate (R01068, EC 4.1.2.13). Catalysed by fructose-bisphosphate aldolase, class II: JL58_01895, JL58_11345, JL58_11350.
Step 5: Glycerone phosphate <=> D-Glyceraldehyde 3-phosphate. D-Glyceraldehyde 3-phosphate <=> Glycerone phosphate (R01015, EC 5.3.1.1). Catalysed by triosephosphate isomerase (TIM): JL58_01705, tpiA (JL58_12665).
Step 6: D-Glyceraldehyde 3-phosphate <=> 3-Phospho-D-glyceroyl phosphate. D-Glyceraldehyde 3-phosphate + Orthophosphate + NAD+ <=> 3-Phospho-D-glyceroyl phosphate + NADH + H+ (R01061, EC 1.2.1.12). Catalysed by glyceraldehyde 3-phosphate dehydrogenase (phosphorylating): JL58_12675.
Step 7: 3-Phospho-D-glyceroyl phosphate <=> 3-Phospho-D-glycerate. ATP + 3-Phospho-D-glycerate <=> ADP + 3-Phospho-D-glyceroyl phosphate (R01512, EC 2.7.2.3). Catalysed by phosphoglycerate kinase: JL58_12670.
Step 8: 3-Phospho-D-glycerate <=> 2-Phospho-D-glycerate. 2-Phospho-D-glycerate <=> 3-Phospho-D-glycerate (R01518, EC 5.4.2.11, 5.4.2.12). Catalysed by 2,3-bisphosphoglycerate-dependent phosphoglycerate mutase: gpmA (JL58_11695); 2,3-bisphosphoglycerate-independent phosphoglycerate mutase: JL58_12660.
Step 9: 2-Phospho-D-glycerate <=> Phosphoenolpyruvate. 2-Phospho-D-glycerate <=> Phosphoenolpyruvate + H2O (R00658, EC 4.2.1.11). Catalysed by enolase 1/2/3: eno (JL58_12655).
Step 10: Phosphoenolpyruvate => Pyruvate. ATP + Pyruvate <=> ADP + Phosphoenolpyruvate (R00200, EC 2.7.1.40). Catalysed by pyruvate kinase: JL58_08225.

Pyruvate oxidation, pyruvate => acetyl-CoA (module M00307, complete in this genome):
Step 1: Pyruvate + Thiamin diphosphate => 2-(alpha-Hydroxyethyl)thiamine diphosphate. Pyruvate + Thiamin diphosphate <=> 2-(alpha-Hydroxyethyl)thiamine diphosphate + CO2 (R00014, EC 1.2.4.1). Catalysed by pyruvate dehydrogenase E1 component subunit alpha: JL58_05525; pyruvate dehydrogenase E1 component subunit beta: JL58_05530.
Step 2: 2-(alpha-Hydroxyethyl)thiamine diphosphate + Enzyme N6-(lipoyl)lysine <=> [Dihydrolipoyllysine-residue acetyltransferase] S-acetyldihydrolipoyllysine + Thiamin diphosphate (R03270, EC 1.2.4.1). Catalysed by pyruvate dehydrogenase E1 component subunit alpha: JL58_05525; pyruvate dehydrogenase E1 component subunit beta: JL58_05530.
Step 3: [Dihydrolipoyllysine-residue acetyltransferase] S-acetyldihydrolipoyllysine <=> Acetyl-CoA + Enzyme N6-(dihydrolipoyl)lysine. Acetyl-CoA + Enzyme N6-(dihydrolipoyl)lysine <=> CoA + [Dihydrolipoyllysine-residue acetyltransferase] S-acetyldihydrolipoyllysine (R02569, EC 2.3.1.12). Catalysed by pyruvate dehydrogenase E2 component (dihydrolipoyllysine-residue acetyltransferase): JL58_05535.
Alternative to steps 1-3: Pyruvate => Acetyl-CoA. Pyruvate + CoA + NAD+ <=> Acetyl-CoA + CO2 + NADH + H+ (R00209, EC 1.2.1.104). Catalysed by pyruvate dehydrogenase E1 component subunit alpha: JL58_05525; pyruvate dehydrogenase E1 component subunit beta: JL58_05530; dihydrolipoyl dehydrogenase: JL58_05540, JL58_07120; pyruvate dehydrogenase E2 component (dihydrolipoyllysine-residue acetyltransferase): JL58_05535. Alternatively: 2 Reduced ferredoxin + Acetyl-CoA + CO2 + 2 H+ <=> 2 Oxidized ferredoxin + Pyruvate + CoA (R01196, EC 1.2.7.1). Catalysed by pyruvate-ferredoxin/flavodoxin oxidoreductase: JL58_04320. Alternatively: Pyruvate + CoA + Oxidized flavodoxin <=> Acetyl-CoA + CO2 + Reduced flavodoxin (R10866, EC 1.2.8.1). Catalysed by pyruvate-ferredoxin/flavodoxin oxidoreductase: JL58_04320.
Step 4: Enzyme N6-(dihydrolipoyl)lysine <=> Enzyme N6-(lipoyl)lysine. Enzyme N6-(dihydrolipoyl)lysine + NAD+ <=> Enzyme N6-(lipoyl)lysine + NADH + H+ (R07618, EC 1.8.1.4). Catalysed by dihydrolipoyl dehydrogenase: JL58_05540, JL58_07120.

Further reactions:
D-Fructose 1,6-bisphosphate => D-Fructose 6-phosphate. D-Fructose 1,6-bisphosphate + H2O <=> D-Fructose 6-phosphate + Orthophosphate (R00762, EC 3.1.3.11). Catalysed by fructose-1,6-bisphosphatase III: JL58_04325.
alpha-D-Glucose <=> beta-D-Glucose (R01602, EC 5.1.3.3). Catalysed by aldose 1-epimerase: JL58_02730, JL58_12780.
beta-D-Glucose => beta-D-Glucose 6-phosphate. ATP + beta-D-Glucose <=> ADP + beta-D-Glucose 6-phosphate (R01600, EC 2.7.1.2). Catalysed by glucokinase: JL58_02490, JL58_06960.
alpha-D-Glucose 6-phosphate <=> beta-D-Glucose 6-phosphate (R02739, EC 5.3.1.9). Catalysed by glucose-6-phosphate isomerase: JL58_12230.
alpha-D-Glucose 6-phosphate <=> beta-D-Fructose 6-phosphate (R02740, EC 5.3.1.9). Catalysed by glucose-6-phosphate isomerase: JL58_12230.
Acetate => Acetyl-CoA. ATP + Acetate + CoA <=> AMP + Diphosphate + Acetyl-CoA (R00235, EC 6.2.1.1). Catalysed by acetyl-CoA synthetase: JL58_14320.
(S)-Lactate <=> Pyruvate. (S)-Lactate + NAD+ <=> Pyruvate + NADH + H+ (R00703, EC 1.1.1.27). Catalysed by L-lactate dehydrogenase: JL58_01100, ldh (JL58_08045), JL58_08730.
Ethanol <=> Acetaldehyde. Ethanol + NAD+ <=> Acetaldehyde + NADH + H+ (R00754, EC 1.1.1.1). Catalysed by acetaldehyde dehydrogenase / alcohol dehydrogenase: JL58_08570.
D-Glucose 1-phosphate <=> alpha-D-Glucose 6-phosphate (R00959, EC 5.4.2.2). Catalysed by phosphoglucomutase: JL58_12775.
D-Glucose => alpha-D-Glucose 6-phosphate. Protein N(pi)-phospho-L-histidine + D-Glucose <=> Protein histidine + alpha-D-Glucose 6-phosphate (R02738, EC 2.7.1.199). Catalysed by sugar PTS system EIIA component: JL58_02870, JL58_05350.
Salicin => Salicin 6-phosphate. Protein N(pi)-phospho-L-histidine + Salicin <=> Protein histidine + Salicin 6-phosphate (R04394, EC 2.7.1.-). Catalysed by sugar PTS system EIIA component: JL58_02870, JL58_05350.
Salicin 6-phosphate => beta-D-Glucose 6-phosphate. Salicin 6-phosphate + H2O <=> Salicyl alcohol + beta-D-Glucose 6-phosphate (R05134, EC 3.2.1.86). Catalysed by 6-phospho-beta-glucosidase: JL58_02520, JL58_02570; 6-phospho-beta-glucosidase: JL58_00270, JL58_00665, JL58_01440, JL58_01495, JL58_01675, JL58_01750, JL58_02815, JL58_04815, JL58_14195, JL58_14560.
Arbutin => Arbutin 6-phosphate. Protein N(pi)-phospho-L-histidine + Arbutin <=> Protein histidine + Arbutin 6-phosphate (R05132, EC 2.7.1.-). Catalysed by sugar PTS system EIIA component: JL58_02870, JL58_05350.
Arbutin 6-phosphate => beta-D-Glucose 6-phosphate. Arbutin 6-phosphate + H2O <=> Hydroquinone + beta-D-Glucose 6-phosphate (R05133, EC 3.2.1.86). Catalysed by 6-phospho-beta-glucosidase: JL58_02520, JL58_02570; 6-phospho-beta-glucosidase: JL58_00270, JL58_00665, JL58_01440, JL58_01495, JL58_01675, JL58_01750, JL58_02815, JL58_04815, JL58_14195, JL58_14560.

Modules complete in this genome:
Glycolysis, core module involving three-carbon compounds (M00002)
Glycolysis (Embden-Meyerhof pathway), glucose => pyruvate (M00001)
Pyruvate oxidation, pyruvate => acetyl-CoA (M00307)
